KB18 (AGStecher/OMM12-Resource): 3,4,6-trichlorocatechol degradation
Organism: Acutalibacter muris
3 reactions and 1 gene.

1. 3-oxoadipate:NAD+ oxidoreductase, EC 1.3.1.32
   H+ + NADH + Maleylacetate => NAD + 3-Oxoadipate  (cytosol)
   Genes: QQR29903_1

2. 3-oxoadipate:NADP+ oxidoreductase, EC 1.3.1.32
   H+ + NADPH + Maleylacetate => NADP + 3-Oxoadipate  (cytosol)
   Genes: QQR29903_1

3. maleylacetate reductase, EC 1.3.1.32
   H+ + NADH + 5-Methylmaleylacetate => NAD + 2-Methyl-3-oxoadipate  (cytosol)
   Genes: QQR29903_1